bin12.fa_assembly.RAST.mdl (vicru93/Community-scale-metabolic-modelling-in-AD): Transport, extracellular
Organism: an organism or community that the file does not name
6 reactions.
The model file names no subsystems; reactions are grouped by the subsystem or pathway that their identifiers have in BiGG, VMH, KEGG or MetaCyc, so a group may be only a fragment of its pathway.

- Pyruvate [extracellular space] + H+ [extracellular space] <=> Pyruvate [cytosol] + H+ [cytosol]. pyruvate reversible transport via proton symport, no gene assigned.
- NH3 [extracellular space] <=> NH3 [cytosol]. Ammonia transport via diffusion, no gene assigned.
- Acetate [extracellular space] + H+ [extracellular space] <=> Acetate [cytosol] + H+ [cytosol]. acetate reversible transport via proton symport (EC 2.A.1.13.-), no gene assigned.
- H2O [cytosol] + ATP [cytosol] + K+ [extracellular space] => ADP [cytosol] + Phosphate [cytosol] + H+ [extracellular space] + K+ [cytosol]. H+/K+ gastric/non-gastric P-ATPase and ABC ATPase, no gene assigned.
- Nicotinamide [extracellular space] => Nicotinamide [cytosol]. Nicotinamide transport, no gene assigned.
- S-Adenosyl-L-methionine [extracellular space] + H+ [extracellular space] => S-Adenosyl-L-methionine [cytosol] + H+ [cytosol]. S-adenosylmethionine permease SAM3, no gene assigned.